AGORA2 Staphylococcus aureus M0171: Drug metabolism
Organism: Staphylococcus aureus M0171
7 reactions and 4 genes.

- 5-Aminosalicylic Acid (Mesalamine) [extracellular space] + Acetyl-CoA [cytosol] -> N-Acetyl-5-Aminosalicylic Acid [extracellular space] + Coenzyme A [cytosol]. 5-aminosalicylic acid acetylation, encoded by 1224920.3.556_49.peg.
- O2 [extracellular space] + R788 (Fostamatinib) [extracellular space] -> Carbon dioxide [extracellular space] + proton [cytosol] + hydrogenphosphate [cytosol] + R406 [extracellular space]. Glycerone Phosphate Phosphohydrolase (Fostamatinib), encoded by 1224920.3.485.peg.
- Chloramphenicol + proton + Nicotinamide adenine dinucleotide phosphate - reduced <-> Water + Nicotinamide adenine dinucleotide phosphate + Nitrosochloramphenicol in the cytosol. Chloramphenicol Microbiota nitroreduction, encoded by 1224920.3.381.peg.
- Clonazepam + 3 proton + 3 Nicotinamide adenine dinucleotide phosphate - reduced <-> 7-Aminoclonazepam + 2 Water + 3 Nicotinamide adenine dinucleotide phosphate in the cytosol. Clonazepam Microbiota nitroreduction, encoded by 1224920.3.381.peg.
- Gemcitabine + Water + proton -> 2,2-Difluorodeoxyuridine + Ammonium in the cytosol. Cytidine Deaminase (Gemcitabine), encoded by 1224920.3.2149.peg.
- Acetyl-CoA [cytosol] + Isoniazid [extracellular space] <-> N-Acetylisoniazid [extracellular space] + Coenzyme A [cytosol]. 5-aminosalicylic acid acetylation, encoded by 1224920.3.556_49.peg.
- 3 proton + 3 Nicotinamide adenine dinucleotide phosphate - reduced + Nitrazepam, Benzalin, Neozepam <-> 7-Amino Nitrozepam + 2 Water + 3 Nicotinamide adenine dinucleotide phosphate in the cytosol. Nitrazepam Microbiota nitroreduction, encoded by 1224920.3.381.peg.

Genes: 1224920.3.556_49.peg, 1224920.3.485.peg, 1224920.3.381.peg, 1224920.3.2149.peg